AGORA2 Cutibacterium acnes HL053PA2: genome-scale metabolic model of Cutibacterium acnes HL053PA2 (version 2.01)
AGORA2 reconstructs the metabolism of human-associated microbes: drafts from KBase/ModelSEED refined with the DEMETER pipeline (Heinken et al. 2023, PMID 36658342).

The model has 2352 reactions, 2129 metabolites and 1130 genes. Metabolites by compartment: cytosol 1667, extracellular space 462.

Subsystems (reactions, genes):
- Exchange/demand reaction: 481, 112
- Transport, extracellular: 462, 118
- Drug metabolism: 171, 2
- Glycerophospholipid metabolism: 159, 66
- Fatty acid synthesis: 117, 13
- Nucleotide interconversion: 72, 47
- Cell wall biosynthesis: 52, 28
- Glycolysis/gluconeogenesis: 34, 54
- Xenobiotics metabolism: 31, 26
- Valine, leucine, and isoleucine metabolism: 30, 27
- Folate metabolism: 30, 31
- Vitamin B12 metabolism: 28, 29
- Arginine and proline metabolism: 27, 33
- Reactions with no subsystem: 23, 54
- Pentose phosphate pathway: 22, 30
- Citric acid cycle: 21, 23
- Pyruvate metabolism: 21, 26
- Ubiquinone and other terpenoid-quinone biosynthesis: 20, 9
- Fructose and mannose metabolism: 19, 47
- Histidine metabolism: 19, 23
- Pentose and glucuronate interconversions: 18, 26
- Peptide metabolism: 18, 5
- Flavonoid, isoflavonoid, and polyphenol metabolism: 18, 19
- Terpenoid backbone biosynthesis: 18, 16
- Methionine and cysteine metabolism: 17, 21
- Glycine, serine, alanine, and threonine metabolism: 17, 25
- NAD metabolism: 17, 23
- Pyrimidine catabolism: 16, 17
- Starch and sucrose metabolism: 16, 21
- Aminosugar metabolism: 15, 23
- Thiamine metabolism: 14, 22
- Lysine metabolism: 13, 16
- Purine catabolism: 13, 14
- Vitamin B2 metabolism: 13, 12
- Alanine and aspartate metabolism: 12, 14
- Miscellaneous: 12, 19
- Propanoate metabolism: 11, 19
- Purine synthesis: 11, 13
- Sphingolipid metabolism: 11, 7
- Phenylalanine metabolism: 11, 18
- CoA synthesis: 10, 11
- Tyrosine metabolism: 10, 19
- Vitamin B6 metabolism: 10, 13
- Tryptophan metabolism: 10, 13
- Pyrimidine synthesis: 10, 12
- Heme synthesis: 10, 11
- Inositol phosphate metabolism: 9, 14
- Urea cycle: 9, 10
- Glutamate metabolism: 9, 14
- Biotin metabolism: 8, 6
- Galactose metabolism: 8, 12
- N-glycan degradation: 7, 7
- Glyoxylate and dicarboxylate metabolism: 6, 5
- Beta-alanine metabolism: 6, 8
- Sulfur metabolism: 6, 9
- Glutathione metabolism: 5, 9
- Unassigned: 5, 23
- Fatty acid oxidation: 4, 7
- Nucleotide salvage pathway: 4, 7
- Others: 4, 14
- Phenylpropanoid biosynthesis: 4, 2
- Cholesterol metabolism: 4, 3
- Squalene and cholesterol synthesis: 4, 6
- Zeatin biosynthesis: 3, 3
- Nucleotide sugar metabolism: 3, 5
- Bile acid metabolism: 3, 2
- Methane metabolism: 3, 2
- Lipopolysaccharide biosynthesis: 3, 4
- Isoquinoline alkaloid biosynthesis: 3, 4
- Plant polysaccharide degradation: 2, 2
- Butanoate metabolism: 2, 1
- Atrazine degradation: 2, 2
- Oxidative phosphorylation: 2, 6
- Cyanoamino acid metabolism: 2, 5
- tRNA Charging: 2, 3
- Tetrahydrobiopterin metabolism: 2, 2
- Limonene and pinene degradation: 2, 2
- Vitamin A metabolism: 2, 7
- ROS detoxification: 2, 6
- Carbon fixation pathways in prokaryotes: 1, 1
- Aminobenzoate degradation: 1, 4
- Polycyclic aromatic hydrocarbon degradation: 1, 1
- Ether lipid metabolism: 1, 1
- Stilbene, coumarine and lignin synthesis: 1, 2
- C5-branched dibasic acid metabolism: 1, 2
- Benzoate degradation: 1, 1
- Toluene degradation: 1, 1
- Nicotine degradation: 1, 1
- Steroid metabolism: 1, 2
- Heparan sulfate degradation: 1, 1
- Geraniol degradation: 1, 2
- Glycosphingolipid metabolism: 1, 2
- Ascorbate and aldarate metabolism: 1, 1
- Histone phosphorylation: 1, 2
- O-glycan degradation: 1, 1
- Nitrogen metabolism: 1, 1
- Oxalate metabolism: 1, 2
- Carbon fixation in photosynthetic organisms: 1, 1
- Taurine and hypotaurine metabolism: 1, 2
- CoA catabolism: 1, 1
- Bile acid synthesis: 1, 6